AGORA2 Streptococcus mutans TCI 234: Folate metabolism
Organism: Streptococcus mutans TCI 234
27 reactions and 28 genes.

- chorismate + L-glutamine => 4-amino-4-deoxychorismate + L-glutamate in the cytosol. 4-amino-4-deoxychorismate synthase (EC 2.6.1.85), encoded by KAI_RS0102355 or KAI_RS0102355 or WP_019318869.1.
- 4-amino-4-deoxychorismate => 4-Aminobenzoate + proton + Pyruvate in the cytosol. 4-aminobenzoate synthase (EC 4.1.3.38), encoded by WP_002264063.1.
- 2-Amino-4-hydroxy-6-hydroxymethyl-7,8-dihydropteridine + 4-Aminobenzoate => Dihydropteroate + Water in the cytosol. dihydropteroate synthase (EC 2.5.1.15), encoded by (KAI_RS0104240 or folP [WP_002262833.1]) or aroA [WP_002267407.1].
- ATP + Dihydropteroate + L-glutamate => ADP + 7,8-Dihydrofolate + proton + hydrogenphosphate in the cytosol. dihydrofolate synthase (EC 6.3.2.12), encoded by (KAI_RS0104230 or KAI_RS0103695) and (KAI_RS0103695 or KAI_RS0104230 or I6L88_RS04505 [WP_002262831.1]).
- 7,8-Dihydrofolate + Nicotinamide adenine dinucleotide phosphate <=> Folate + Nicotinamide adenine dinucleotide phosphate - reduced in the cytosol. dihydrofolate reductase (EC 1.5.1.3), encoded by I6L88_RS04590 [WP_002262814.1] or KAI_RS0104145.
- 7,8-Dihydrofolate + proton + Nicotinamide adenine dinucleotide phosphate - reduced <=> Nicotinamide adenine dinucleotide phosphate + 5,6,7,8-Tetrahydrofolate in the cytosol. Dihydrofolate Reductase (EC 1.5.1.3), encoded by KAI_RS0104145 or I6L88_RS04590 [WP_002262814.1].
- 5-formyltetrahydrofolate(2-) + L-glutamate <=> proton + N-Formyl-L-glutamate + 5,6,7,8-Tetrahydrofolate in the cytosol. 5-Formyltetrahydrofolate:L-glutamate N-formiminotransferase, encoded by KAI_RS0102100 or WP_002266353.1.
- ATP + L-glutamate + 5,6,7,8-Tetrahydrofolate => ADP + proton + hydrogenphosphate + Tetrahydrofolyl-[Glu](2) in the cytosol. TetrahydrofolateL-glutamate gamma-ligase (ADP-forming) (EC 6.3.2.17), encoded by (KAI_RS0104230 or KAI_RS0103695) and (KAI_RS0104230 or KAI_RS0103695 or I6L88_RS04505 [WP_002262831.1]).
- ATP + Formate + 5,6,7,8-Tetrahydrofolate => 10-Formyltetrahydrofolate + ADP + hydrogenphosphate in the cytosol. Formate-Tetrahydrofolate Ligase (EC 6.3.2.17), encoded by WP_002271193.1 or KAI_RS0104700.
- 10-Formyltetrahydrofolate + ATP + 4 L-glutamate => 10-formyltetrahydrofolate-[Glu](5) + ADP + 3 Water + proton + hydrogenphosphate in the cytosol. Folylpolyglutamate Synthetase (10Fthf) (EC 6.3.2.17), encoded by (KAI_RS0104230 or KAI_RS0103695 or I6L88_RS04505 [WP_002262831.1]) and (KAI_RS0103695 or KAI_RS0104230).
- Water + 5,10-Methenyltetrahydrofolate <=> 10-Formyltetrahydrofolate + proton in the cytosol. Methenyltetrahydrofolate Cyclohydrolase (EC 3.5.4.9), encoded by (WP_002271193.1 or KAI_RS0104700) or (KAI_RS0102530 and KAI_RS0102530).
- 5-Formiminotetrahydrofolate + L-glutamate <=> N-Formimidoyl-L-glutamate + proton + 5,6,7,8-Tetrahydrofolate in the cytosol. Glutamate formiminotransferase (EC 2.1.2.5) @ Glutamate formyltransferase, encoded by KAI_RS0102100 or WP_002266353.1.
- Glycine + Nicotinamide adenine dinucleotide + 5,6,7,8-Tetrahydrofolate => Carbon dioxide + 5,10-Methylenetetrahydrofolate + Nicotinamide adenine dinucleotide - reduced + Ammonium in the cytosol. Glycine Cleavage System (EC 2.1.2.10), encoded by KAI_RS0100200 or WP_019319007.1.
- 5-Methyltetrahydrofolate + Nicotinamide adenine dinucleotide phosphate <=> 2 proton + 5,10-Methylenetetrahydrofolate + Nicotinamide adenine dinucleotide phosphate - reduced in the cytosol. methylenetetrahydrofolate reductase NADPH2 (EC 1.5.1.20), encoded by KAI_RS0103865.
- 5,10-Methylenetetrahydrofolate + Nicotinamide adenine dinucleotide phosphate <=> 5,10-Methenyltetrahydrofolate + Nicotinamide adenine dinucleotide phosphate - reduced in the cytosol. Methylenetetrahydrofolate Dehydrogenase (NADP) (EC 1.5.1.5), encoded by KAI_RS0102530 and KAI_RS0102530.
- 5-formyltetrahydrofolate(2-) + proton <=> Water + 5,10-Methenyltetrahydrofolate in the cytosol. aminomethyltransferase, encoded by KAI_RS0100200 or WP_019319007.1.
- N2-Formyl-N1-(5-phospho-D-ribosyl)glycinamide + 2 proton + 5,6,7,8-Tetrahydrofolate <=> N1-(5-Phospho-D-ribosyl)glycinamide + Water + 5,10-Methenyltetrahydrofolate in the cytosol. rxn03005, encoded by WP_019319007.1 or KAI_RS0100200.
- 2-Amino-4-hydroxy-6-hydroxymethyl-7,8-dihydropteridine diphosphate + 4-Aminobenzoate => Dihydropteroate + Diphosphate in the cytosol. dihydropteroate synthase (EC 2.5.1.15), encoded by (folP [WP_002262833.1] or KAI_RS0104240) or aroA [WP_002267407.1].
- 7,8-dihydroneopterin 3-triphosphate(4-) + 3 Water => Dihydroneopterin + 2 proton + 3 hydrogenphosphate in the cytosol. alkaline phosphatase (Dihydroneopterin) (EC 3.1.3.1), encoded by I6L88_RS05345 [WP_002267402.1].
- Dihydroneopterin => 2-Amino-4-hydroxy-6-hydroxymethyl-7,8-dihydropteridine + glycolaldehyde in the cytosol. dihydroneopterin aldolase (EC 4.1.2.25), encoded by folB [WP_002262834.1] or KAI_RS0104245.
- 2-Amino-4-hydroxy-6-hydroxymethyl-7,8-dihydropteridine + ATP => 2-Amino-4-hydroxy-6-hydroxymethyl-7,8-dihydropteridine diphosphate + AMP + proton in the cytosol. 2-amino-4-hydroxy-6-hydroxymethyldihydropteridine diphosphokinase (EC 2.7.6.3), encoded by KAI_RS0104250.
- meso-2,6-Diaminoheptanedioate + Water + Nicotinamide adenine dinucleotide phosphate <=> proton + L-2-Amino-6-oxopimelate + Nicotinamide adenine dinucleotide phosphate - reduced + Ammonium in the cytosol. Meso-diaminopimelate D-dehydrogenase (EC 1.4.1.16), encoded by WP_002263849.1.
- 5-formyltetrahydrofolate(2-) + ATP => ADP + 5,10-Methenyltetrahydrofolate + hydrogenphosphate in the cytosol. 5-Formethyltetrahydrofolate Cyclo-Ligase (EC 6.3.3.2), encoded by (KAI_RS0101360 or I6L88_RS07430 [WP_002277594.1]) or I6L88_RS03365 [WP_002269127.1].
- GTP + Water => Formamidopyrimidine nucleoside triphosphate in the cytosol. GTP 7, 8-8, 9-Dihydrolase (EC 3.5.4.16), encoded by KAI_RS0104235.
- Formamidopyrimidine nucleoside triphosphate + Water => 2,5-Diaminopyrimidine nucleoside triphosphate + Formate + proton in the cytosol. Formamidopyrimidine Nucleoside Triphosphate 7, 8-8, 9-Dihydrolase (EC 3.5.4.16), encoded by KAI_RS0104235.
- 2,5-Diaminopyrimidine nucleoside triphosphate => 2,5-Diamino-6-(5-triphosphoryl-3,4-trihydroxy-2-oxopentyl)- amino-4-oxopyrimidine in the cytosol. GTP 7, 8-8, 9-Dihydrolase (EC 3.5.4.16), encoded by KAI_RS0104235.
- 7,8-dihydroneopterin 3-triphosphate(4-) + Water => 2,5-Diamino-6-(5-triphosphoryl-3,4-trihydroxy-2-oxopentyl)- amino-4-oxopyrimidine in the cytosol. 2-Amino-4-Hydroxy-6- (Erythro-1, 2, 3-Trihydroxypropyl) Dihydropteridine Triphosphate 7, 8-8, 9-Dihydrolase (EC 3.5.4.16), encoded by KAI_RS0104235.